Glycine, serine, alanine, and threonine metabolism in Enterococcus faecium E2560
Subsystem of AGORA2 Enterococcus faecium E2560, a genome-scale metabolic model of Enterococcus faecium E2560, version 2.01. It holds 8 reactions and 8 genes.

1. aspartate-semialdehyde dehydrogenase, EC 1.2.1.11
   L-Aspartate 4-semialdehyde + Nicotinamide adenine dinucleotide phosphate + hydrogenphosphate <-> 4-Phospho-L-aspartate + proton + Nicotinamide adenine dinucleotide phosphate - reduced  (cytosol)
   Genes: 1138933.3.1578_2.peg
   MetaNetX MNXR832

2. aspartate kinase, EC 2.7.2.4
   L-aspartate + ATP <-> 4-Phospho-L-aspartate + ADP  (cytosol)
   Genes: 1138933.3.1579.peg
   MetaNetX MNXR861

3. glycine cleavage complex, EC 2.1.2.10
   S-Aminomethyldihydrolipoylprotein + 5,6,7,8-Tetrahydrofolate -> Dihydrolipolprotein + 5,10-Methylenetetrahydrofolate + Ammonium  (cytosol)
   Genes: OM7_RS15155 and unknown gene
   MetaNetX MNXR82977

4. glycine-cleavage complex, EC 1.8.1.4
   Dihydrolipolprotein + Nicotinamide adenine dinucleotide -> proton + Lipoylprotein + Nicotinamide adenine dinucleotide - reduced  (cytosol)
   Genes: (OM7_RS15155 and unknown genes and OM7_RS15155 and unknown gene)
   MetaNetX MNXR2572

5. Glycine Hydroxymethyltransferase, Reversible, EC 2.1.2.1
   L-serine + 5,6,7,8-Tetrahydrofolate <-> Glycine + Water + 5,10-Methylenetetrahydrofolate  (cytosol)
   Genes: 1138933.3.2189.peg
   Rhea 15484; KEGG R00945; MetaNetX MNXR100142

6. glycine C-acetyltransferase, EC 2.3.1.29
   Acetyl-CoA + Glycine <-> L-2-amino-3-oxobutanoic acid + Coenzyme A  (cytosol)
   Genes: 1138933.3.848_4.peg
   MetaNetX MNXR69171

7. 3-Phospho-D-glycerateNAD+ 2-oxidoreductase, EC 1.1.1.95
   3-Phospho-D-glycerate + Nicotinamide adenine dinucleotide <-> 3-phosphonatooxypyruvate(3-) + proton + Nicotinamide adenine dinucleotide - reduced  (cytosol)
   Genes: 1138933.3.2032.peg or 1138933.3.2230.peg
   MetaNetX MNXR4184

8. L-threonine dehydrogenase, EC 1.1.1.103
   Nicotinamide adenine dinucleotide + L-threonine -> L-2-amino-3-oxobutanoic acid + proton + Nicotinamide adenine dinucleotide - reduced  (cytosol)
   Genes: 1138933.3.847.peg
   MetaNetX MNXR69968